ViNE (diCenzo-GC/ViNE_Reconstruction): phenylpropanoid biosynthesis
Organism: an organism or community that the file does not name
53 reactions and 88 genes.

- Leave_OXYGEN-MOLECULE[C] + Leave_PROTON[C] + Leave_NADPH[C] + Leave_4-COUMAROYLQUINATE[C] → Leave_WATER[C] + Leave_NADP[C] + Leave_CAFFEOYLQUINATE[C] in the C. 5-O-(4-coumaroyl)-D-quinate 3′-monooxygenase, no gene assigned.
- Leave_CAFFEOYLQUINATE[C] + Leave_CO-A[C] → Leave_CAFFEOYL-COA[C] + Leave_QUINATE[C] in the C. RXN-2622, encoded by Leave_MtrunA17Chr7g0235531 or Leave_MtrunA17Chr1g0163441 or Leave_MtrunA17Chr8g0361771 or Leave_MtrunA17Chr2g0334001 or Leave_MtrunA17Chr4g0001861 or Leave_MtrunA17Chr4g0001811 or Leave_MtrunA17Chr3g0141851.
- Leave_P-COUMAROYL-COA[C] + Leave_QUINATE[C] → Leave_4-COUMAROYLQUINATE[C] + Leave_CO-A[C] in the C. RXN-2601, encoded by Leave_MtrunA17Chr7g0235531 or Leave_MtrunA17Chr1g0163441 or Leave_MtrunA17Chr8g0361771 or Leave_MtrunA17Chr8g0376891 or Leave_MtrunA17Chr3g0095731 or Leave_MtrunA17Chr2g0334001 or Leave_MtrunA17Chr8g0371821 or Leave_MtrunA17Chr8g0376901 or Leave_MtrunA17Chr4g0001861 or Leave_MtrunA17Chr4g0001811 or Leave_MtrunA17Chr3g0141851.
- Leave_ATP[C] + Leave_CO-A[C] + Leave_COUMARATE[C] → Leave_AMP[C] + Leave_PPI[C] + Leave_P-COUMAROYL-COA[C] in the C. 4-coumarate—CoA ligase, encoded by Leave_MtrunA17Chr1g0180551 or Leave_MtrunA17Chr1g0180541 or Leave_MtrunA17Chr2g0334131 or Leave_MtrunA17Chr5g0409771 or Leave_MtrunA17Chr4g0072561 or Leave_MtrunA17Chr5g0409791 or Leave_MtrunA17Chr2g0327341 or Leave_MtrunA17Chr5g0395431 or Leave_MtrunA17Chr4g0000461 or Leave_MtrunA17Chr4g0028451 or Leave_MtrunA17Chr4g0039791 or Leave_MtrunA17Chr1g0186071 or Leave_MtrunA17Chr3g0121951 or Leave_MtrunA17Chr1g0157401 or Leave_MtrunA17Chr3g0102411.
- Leave_PROTON[C] + Leave_NADPH[C] + Leave_P-COUMAROYL-COA[C] → Leave_NADP[C] + Leave_CO-A[C] + Leave_COUMARALDEHYDE[C] in the C. RXN-1101, encoded by Leave_MtrunA17Chr6g0450211.
- Leave_CO-A[C] + Leave_CAFFEOYLSHIKIMATE[C] → Leave_SHIKIMATE[C] + Leave_CAFFEOYL-COA[C] in the C. RXN-2621, encoded by Leave_MtrunA17Chr7g0235531 or Leave_MtrunA17Chr1g0163441 or Leave_MtrunA17Chr8g0361771 or Leave_MtrunA17Chr2g0334001 or Leave_MtrunA17Chr4g0001861 or Leave_MtrunA17Chr4g0001811 or Leave_MtrunA17Chr3g0141851.
- Leave_PROTON[C] + Leave_NADPH[C] + Leave_COUMARALDEHYDE[C] → Leave_NADP[C] + Leave_COUMARYL-ALCOHOL[C] in the C. RXN-1102, encoded by Leave_MtrunA17Chr4g0064291.
- Leave_PROTON[C] + Leave_NADPH[C] + Leave_FERULOYL-COA[C] → Leave_NADP[C] + Leave_CO-A[C] + Leave_CONIFERYL-ALDEHYDE[C] in the C. RXN-1106, encoded by Leave_MtrunA17Chr4g0001321 or Leave_MtrunA17Chr6g0450211 or Leave_MtrunA17Chr2g0333781.
- Leave_OXYGEN-MOLECULE[C] + Leave_PROTON[C] + Leave_NADPH[C] + Leave_CONIFERYL-ALDEHYDE[C] → Leave_WATER[C] + Leave_NADP[C] + Leave_5-HYDROXY-CONIFERALDEHYDE[C] in the C. RXN-1142, no gene assigned.
- Leave_S-ADENOSYLMETHIONINE[C] + Leave_5-HYDROXY-CONIFERALDEHYDE[C] → Leave_PROTON[C] + Leave_ADENOSYL-HOMO-CYS[C] + Leave_SINAPALDEHYDE[C] in the C. RXN-1143, encoded by Leave_MtrunA17Chr3g0128011 or Leave_MtrunA17Chr7g0223241 or Leave_MtrunA17Chr7g0276411 or Leave_MtrunA17Chr7g0218271 or Leave_MtrunA17Chr6g0482291 or Leave_MtrunA17Chr7g0276401 or Leave_MtrunA17Chr7R0333240.
- Leave_PROTON[C] + Leave_NADPH[C] + Leave_SINAPALDEHYDE[C] → Leave_NADP[C] + Leave_SINAPYL-ALCOHOL[C] in the C. RXN-1125, no gene assigned.
- Leave_PROTON[C] + Leave_NADPH[C] + Leave_CONIFERYL-ALDEHYDE[C] → Leave_NADP[C] + Leave_CONIFERYL-ALCOHOL[C] in the C. RXN-11654, no gene assigned.
- Root_PROTON[C] + Root_OXYGEN-MOLECULE[C] + Root_NADPH[C] + Root_4-COUMAROYLQUINATE[C] → Root_WATER[C] + Root_NADP[C] + Root_CAFFEOYLQUINATE[C] in the C. 5-O-(4-coumaroyl)-D-quinate 3′-monooxygenase, no gene assigned.
- Root_CAFFEOYLQUINATE[C] + Root_CO-A[C] → Root_CAFFEOYL-COA[C] + Root_QUINATE[C] in the C. RXN-2622, encoded by Root_MtrunA17Chr7g0235531 or Root_MtrunA17Chr1g0163441 or Root_MtrunA17Chr8g0361771 or Root_MtrunA17Chr2g0334001 or Root_MtrunA17Chr4g0001861 or Root_MtrunA17Chr4g0001811 or Root_MtrunA17Chr3g0141851.
- Root_P-COUMAROYL-COA[C] + Root_QUINATE[C] → Root_4-COUMAROYLQUINATE[C] + Root_CO-A[C] in the C. RXN-2601, encoded by Root_MtrunA17Chr7g0235531 or Root_MtrunA17Chr1g0163441 or Root_MtrunA17Chr8g0361771 or Root_MtrunA17Chr8g0376891 or Root_MtrunA17Chr3g0095731 or Root_MtrunA17Chr2g0334001 or Root_MtrunA17Chr8g0371821 or Root_MtrunA17Chr8g0376901 or Root_MtrunA17Chr4g0001861 or Root_MtrunA17Chr4g0001811 or Root_MtrunA17Chr3g0141851.
- Root_ATP[C] + Root_CO-A[C] + Root_COUMARATE[C] → Root_PPI[C] + Root_AMP[C] + Root_P-COUMAROYL-COA[C] in the C. 4-coumarate—CoA ligase, encoded by Root_MtrunA17Chr1g0180551 or Root_MtrunA17Chr1g0180541 or Root_MtrunA17Chr2g0334131 or Root_MtrunA17Chr5g0409771 or Root_MtrunA17Chr4g0072561 or Root_MtrunA17Chr5g0409791 or Root_MtrunA17Chr2g0327341 or Root_MtrunA17Chr5g0395431 or Root_MtrunA17Chr4g0000461 or Root_MtrunA17Chr4g0028451 or Root_MtrunA17Chr4g0039791 or Root_MtrunA17Chr1g0186071 or Root_MtrunA17Chr3g0121951 or Root_MtrunA17Chr1g0157401 or Root_MtrunA17Chr3g0102411.
- Root_PROTON[C] + Root_NADPH[C] + Root_P-COUMAROYL-COA[C] → Root_NADP[C] + Root_CO-A[C] + Root_COUMARALDEHYDE[C] in the C. RXN-1101, encoded by Root_MtrunA17Chr6g0450211.
- Root_CO-A[C] + Root_CAFFEOYLSHIKIMATE[C] → Root_SHIKIMATE[C] + Root_CAFFEOYL-COA[C] in the C. RXN-2621, encoded by Root_MtrunA17Chr7g0235531 or Root_MtrunA17Chr1g0163441 or Root_MtrunA17Chr8g0361771 or Root_MtrunA17Chr2g0334001 or Root_MtrunA17Chr4g0001861 or Root_MtrunA17Chr4g0001811 or Root_MtrunA17Chr3g0141851.
- Root_PROTON[C] + Root_NADPH[C] + Root_COUMARALDEHYDE[C] → Root_NADP[C] + Root_COUMARYL-ALCOHOL[C] in the C. RXN-1102, encoded by Root_MtrunA17Chr4g0064291.
- Root_PROTON[C] + Root_NADPH[C] + Root_FERULOYL-COA[C] → Root_NADP[C] + Root_CO-A[C] + Root_CONIFERYL-ALDEHYDE[C] in the C. RXN-1106, encoded by Root_MtrunA17Chr4g0001321 or Root_MtrunA17Chr6g0450211 or Root_MtrunA17Chr2g0333781.
- Root_PROTON[C] + Root_OXYGEN-MOLECULE[C] + Root_NADPH[C] + Root_CONIFERYL-ALDEHYDE[C] → Root_WATER[C] + Root_NADP[C] + Root_5-HYDROXY-CONIFERALDEHYDE[C] in the C. RXN-1142, no gene assigned.
- Root_S-ADENOSYLMETHIONINE[C] + Root_5-HYDROXY-CONIFERALDEHYDE[C] → Root_PROTON[C] + Root_ADENOSYL-HOMO-CYS[C] + Root_SINAPALDEHYDE[C] in the C. RXN-1143, encoded by Root_MtrunA17Chr3g0128011 or Root_MtrunA17Chr7g0223241 or Root_MtrunA17Chr7g0276411 or Root_MtrunA17Chr7g0218271 or Root_MtrunA17Chr6g0482291 or Root_MtrunA17Chr7g0276401 or Root_MtrunA17Chr7R0333240.
- Root_PROTON[C] + Root_NADPH[C] + Root_SINAPALDEHYDE[C] → Root_NADP[C] + Root_SINAPYL-ALCOHOL[C] in the C. RXN-1125, no gene assigned.
- Root_PROTON[C] + Root_NADPH[C] + Root_CONIFERYL-ALDEHYDE[C] → Root_NADP[C] + Root_CONIFERYL-ALCOHOL[C] in the C. RXN-11654, no gene assigned.
- NoduleI_ATP[C] + NoduleI_CO-A[C] + NoduleI_COUMARATE[C] → NoduleI_AMP[C] + NoduleI_PPI[C] + NoduleI_P-COUMAROYL-COA[C] in the C. 4-coumarate—CoA ligase, encoded by NoduleI_MtrunA17Chr4g0072561.
- NoduleI_PROTON[C] + NoduleI_NADPH[C] + NoduleI_P-COUMAROYL-COA[C] → NoduleI_NADP[C] + NoduleI_CO-A[C] + NoduleI_COUMARALDEHYDE[C] in the C. RXN-1101, encoded by NoduleI_MtrunA17Chr6g0450211.
- NoduleI_PROTON[C] + NoduleI_NADPH[C] + NoduleI_COUMARALDEHYDE[C] → NoduleI_NADP[C] + NoduleI_COUMARYL-ALCOHOL[C] in the C. RXN-1102, encoded by NoduleI_MtrunA17Chr4g0064291.
- NoduleI_PROTON[C] + NoduleI_NADPH[C] + NoduleI_FERULOYL-COA[C] → NoduleI_NADP[C] + NoduleI_CO-A[C] + NoduleI_CONIFERYL-ALDEHYDE[C] in the C. RXN-1106, encoded by NoduleI_MtrunA17Chr4g0001321 or NoduleI_MtrunA17Chr6g0450211.
- NoduleI_PROTON[C] + NoduleI_NADPH[C] + NoduleI_CONIFERYL-ALDEHYDE[C] → NoduleI_NADP[C] + NoduleI_CONIFERYL-ALCOHOL[C] in the C. RXN-11654, no gene assigned.
- NoduleI_PROTON[C] + NoduleI_NADPH[C] + NoduleI_OXYGEN-MOLECULE[C] + NoduleI_CONIFERYL-ALCOHOL[C] → NoduleI_WATER[C] + NoduleI_NADP[C] + NoduleI_5-HYDROXY-CONIFERYL-ALCOHOL[C] in the C. RXN-1144, no gene assigned.
- NoduleI_S-ADENOSYLMETHIONINE[C] + NoduleI_5-HYDROXY-CONIFERYL-ALCOHOL[C] → NoduleI_PROTON[C] + NoduleI_ADENOSYL-HOMO-CYS[C] + NoduleI_SINAPYL-ALCOHOL[C] in the C. RXN2GG-5293, no gene assigned.
- NoduleIId_ATP[C] + NoduleIId_CO-A[C] + NoduleIId_COUMARATE[C] → NoduleIId_AMP[C] + NoduleIId_PPI[C] + NoduleIId_P-COUMAROYL-COA[C] in the C. 4-coumarate—CoA ligase, encoded by NoduleIId_MtrunA17Chr4g0072561.
- NoduleIId_PROTON[C] + NoduleIId_NADPH[C] + NoduleIId_P-COUMAROYL-COA[C] → NoduleIId_NADP[C] + NoduleIId_CO-A[C] + NoduleIId_COUMARALDEHYDE[C] in the C. RXN-1101, encoded by NoduleIId_MtrunA17Chr6g0450211.
- NoduleIId_PROTON[C] + NoduleIId_NADPH[C] + NoduleIId_COUMARALDEHYDE[C] → NoduleIId_NADP[C] + NoduleIId_COUMARYL-ALCOHOL[C] in the C. RXN-1102, encoded by NoduleIId_MtrunA17Chr4g0064291.
- NoduleIId_PROTON[C] + NoduleIId_NADPH[C] + NoduleIId_FERULOYL-COA[C] → NoduleIId_NADP[C] + NoduleIId_CO-A[C] + NoduleIId_CONIFERYL-ALDEHYDE[C] in the C. RXN-1106, encoded by NoduleIId_MtrunA17Chr6g0450211.
- NoduleIId_PROTON[C] + NoduleIId_NADPH[C] + NoduleIId_CONIFERYL-ALDEHYDE[C] → NoduleIId_NADP[C] + NoduleIId_CONIFERYL-ALCOHOL[C] in the C. RXN-11654, no gene assigned.
- NoduleIId_PROTON[C] + NoduleIId_NADPH[C] + NoduleIId_OXYGEN-MOLECULE[C] + NoduleIId_CONIFERYL-ALCOHOL[C] → NoduleIId_WATER[C] + NoduleIId_NADP[C] + NoduleIId_5-HYDROXY-CONIFERYL-ALCOHOL[C] in the C. RXN-1144, no gene assigned.
- NoduleIId_S-ADENOSYLMETHIONINE[C] + NoduleIId_5-HYDROXY-CONIFERYL-ALCOHOL[C] → NoduleIId_PROTON[C] + NoduleIId_ADENOSYL-HOMO-CYS[C] + NoduleIId_SINAPYL-ALCOHOL[C] in the C. RXN2GG-5293, no gene assigned.
- NoduleIIp_ATP[C] + NoduleIIp_CO-A[C] + NoduleIIp_COUMARATE[C] → NoduleIIp_AMP[C] + NoduleIIp_PPI[C] + NoduleIIp_P-COUMAROYL-COA[C] in the C. 4-coumarate—CoA ligase, encoded by NoduleIIp_MtrunA17Chr4g0072561.
- NoduleIIp_PROTON[C] + NoduleIIp_NADPH[C] + NoduleIIp_P-COUMAROYL-COA[C] → NoduleIIp_NADP[C] + NoduleIIp_CO-A[C] + NoduleIIp_COUMARALDEHYDE[C] in the C. RXN-1101, encoded by NoduleIIp_MtrunA17Chr6g0450211.
- NoduleIIp_PROTON[C] + NoduleIIp_NADPH[C] + NoduleIIp_COUMARALDEHYDE[C] → NoduleIIp_NADP[C] + NoduleIIp_COUMARYL-ALCOHOL[C] in the C. RXN-1102, encoded by NoduleIIp_MtrunA17Chr4g0064291.
- NoduleIIp_PROTON[C] + NoduleIIp_NADPH[C] + NoduleIIp_FERULOYL-COA[C] → NoduleIIp_NADP[C] + NoduleIIp_CO-A[C] + NoduleIIp_CONIFERYL-ALDEHYDE[C] in the C. RXN-1106, encoded by NoduleIIp_MtrunA17Chr6g0450211.
- NoduleIIp_PROTON[C] + NoduleIIp_NADPH[C] + NoduleIIp_CONIFERYL-ALDEHYDE[C] → NoduleIIp_NADP[C] + NoduleIIp_CONIFERYL-ALCOHOL[C] in the C. RXN-11654, no gene assigned.
- NoduleIIp_PROTON[C] + NoduleIIp_NADPH[C] + NoduleIIp_OXYGEN-MOLECULE[C] + NoduleIIp_CONIFERYL-ALCOHOL[C] → NoduleIIp_WATER[C] + NoduleIIp_NADP[C] + NoduleIIp_5-HYDROXY-CONIFERYL-ALCOHOL[C] in the C. RXN-1144, no gene assigned.
- NoduleIIp_S-ADENOSYLMETHIONINE[C] + NoduleIIp_5-HYDROXY-CONIFERYL-ALCOHOL[C] → NoduleIIp_PROTON[C] + NoduleIIp_ADENOSYL-HOMO-CYS[C] + NoduleIIp_SINAPYL-ALCOHOL[C] in the C. RXN2GG-5293, no gene assigned.
- NoduleIZ_ATP[C] + NoduleIZ_CO-A[C] + NoduleIZ_COUMARATE[C] → NoduleIZ_AMP[C] + NoduleIZ_PPI[C] + NoduleIZ_P-COUMAROYL-COA[C] in the C. 4-coumarate—CoA ligase, encoded by NoduleIZ_MtrunA17Chr4g0072561.
- NoduleIZ_PROTON[C] + NoduleIZ_NADPH[C] + NoduleIZ_P-COUMAROYL-COA[C] → NoduleIZ_NADP[C] + NoduleIZ_CO-A[C] + NoduleIZ_COUMARALDEHYDE[C] in the C. RXN-1101, encoded by NoduleIZ_MtrunA17Chr6g0450211.
- NoduleIZ_PROTON[C] + NoduleIZ_NADPH[C] + NoduleIZ_COUMARALDEHYDE[C] → NoduleIZ_NADP[C] + NoduleIZ_COUMARYL-ALCOHOL[C] in the C. RXN-1102, encoded by NoduleIZ_MtrunA17Chr4g0064291.
- NoduleIZ_PROTON[C] + NoduleIZ_NADPH[C] + NoduleIZ_FERULOYL-COA[C] → NoduleIZ_NADP[C] + NoduleIZ_CO-A[C] + NoduleIZ_CONIFERYL-ALDEHYDE[C] in the C. RXN-1106, encoded by NoduleIZ_MtrunA17Chr6g0450211.
- NoduleIZ_PROTON[C] + NoduleIZ_NADPH[C] + NoduleIZ_OXYGEN-MOLECULE[C] + NoduleIZ_CONIFERYL-ALDEHYDE[C] → NoduleIZ_WATER[C] + NoduleIZ_NADP[C] + NoduleIZ_5-HYDROXY-CONIFERALDEHYDE[C] in the C. RXN-1142, no gene assigned.
- NoduleIZ_S-ADENOSYLMETHIONINE[C] + NoduleIZ_5-HYDROXY-CONIFERALDEHYDE[C] → NoduleIZ_PROTON[C] + NoduleIZ_ADENOSYL-HOMO-CYS[C] + NoduleIZ_SINAPALDEHYDE[C] in the C. RXN-1143, encoded by NoduleIZ_MtrunA17Chr3g0128011.
- NoduleIZ_PROTON[C] + NoduleIZ_NADPH[C] + NoduleIZ_SINAPALDEHYDE[C] → NoduleIZ_NADP[C] + NoduleIZ_SINAPYL-ALCOHOL[C] in the C. RXN-1125, no gene assigned.
- NoduleIZ_PROTON[C] + NoduleIZ_NADPH[C] + NoduleIZ_CONIFERYL-ALDEHYDE[C] → NoduleIZ_NADP[C] + NoduleIZ_CONIFERYL-ALCOHOL[C] in the C. RXN-11654, no gene assigned.